AGORA2 Escherichia coli DEC2A: Transport, periplasmatic (part 3 of 6)
Organism: Escherichia coli DEC2A
1138 reactions.

371. Copper export via ATPase, periplasmatic (Cut1pp)
   ATP [cytosol] + Cu2+ [cytosol] + H2O [cytosol] → ADP [cytosol] + Cu2+ [periplasm] + H+ [cytosol] + phosphate [cytosol]

372. cerivastatin-M1-glucuronide diffusion extracellular to periplasm (CVM1GLUCtex)
   cerivastatin-M1-glucuronide [extracellular space] ⇌ cerivastatin-M1-glucuronide [periplasm]

373. Glucuronate transport in via proton symport cerivastatin-M1-glucuronide, periplasmatic (CVM1GLUCt2pp)
   cerivastatin-M1-glucuronide [periplasm] + H+ [periplasm] → cerivastatin-M1-glucuronide [cytosol] + H+ [cytosol]

374. cerivastatin-M23-glucuronide diffusion extracellular to periplasm (CVM23GLUCtex)
   cerivastatin-M23-glucuronide [extracellular space] ⇌ cerivastatin-M23-glucuronide [periplasm]

375. Glucuronate transport in via proton symport cerivastatin-M23-glucuronide, periplasmatic (CVM23GLUCt2pp)
   cerivastatin-M23-glucuronide [periplasm] + H+ [periplasm] → cerivastatin-M23-glucuronide [cytosol] + H+ [cytosol]

376. Cytidine diffusion extracellular to periplasm (CYTDtex)
   Cytidine [extracellular space] ⇌ Cytidine [periplasm]

377. cytidine transport in via proton symport, periplasmatic (CYTDt2pp)
   Cytidine [periplasm] + H+ [periplasm] → Cytidine [cytosol] + H+ [cytosol]

378. Cytidine Transport in via Sodium Symport, periplasmatic (CYTDt4pp)
   Cytidine [periplasm] + Sodium [periplasm] → Cytidine [cytosol] + Sodium [cytosol]

379. Deaminated Amiodarone Glucuronide (M14) diffusion extracellular to periplasm (DAA_GLCtex)
   Deaminated Amiodarone Glucuronide (M14) [extracellular space] ⇌ Deaminated Amiodarone Glucuronide (M14) [periplasm]

380. Glucuronate transport in via proton symport Deaminated Amiodarone Glucuronide (M14), periplasmatic (DAA_GLCt2pp)
   Deaminated Amiodarone Glucuronide (M14) [periplasm] + H+ [periplasm] → Deaminated Amiodarone Glucuronide (M14) [cytosol] + H+ [cytosol]

381. beta-glucuronidase reaction product export Deaminated Amiodarone (M5), periplasmatic (DAAtepp)
   Deaminated Amiodarone (M5) [cytosol] → Deaminated Amiodarone (M5) [periplasm]

382. Deaminated Amiodarone (M5) diffusion extracellular to periplasm (DAAtex)
   Deaminated Amiodarone (M5) [extracellular space] ⇌ Deaminated Amiodarone (M5) [periplasm]

383. 2-deoxyadenosine diffusion extracellular to periplasm (DAD_2tex)
   2-deoxyadenosine [extracellular space] ⇌ 2-deoxyadenosine [periplasm]

384. deoxyadenosine transport in via proton symport reversible, periplasmatic (DADNt2rpp)
   2-deoxyadenosine [periplasm] + H+ [periplasm] ⇌ 2-deoxyadenosine [cytosol] + H+ [cytosol]

385. Diclofenac Acyl Glucuronide diffusion extracellular to periplasm (DCF_GLCtex)
   Diclofenac Acyl Glucuronide [extracellular space] ⇌ Diclofenac Acyl Glucuronide [periplasm]

386. Glucuronate transport in via proton symport Diclofenac Acyl Glucuronide, periplasmatic (DCF_GLCt2pp)
   Diclofenac Acyl Glucuronide [periplasm] + H+ [periplasm] → Diclofenac Acyl Glucuronide [cytosol] + H+ [cytosol]

387. beta-glucuronidase reaction product export Diclofenac, periplasmatic (DCFtepp)
   Diclofenac [cytosol] → Diclofenac [periplasm]

388. Diclofenac diffusion extracellular to periplasm (DCFtex)
   Diclofenac [extracellular space] ⇌ Diclofenac [periplasm]

389. deoxycholic acid diffusion extracellular to periplasm (DCHACtex)
   deoxycholic acid [extracellular space] ⇌ deoxycholic acid [periplasm]

390. Deoxycytidine diffusion extracellular to periplasm (DCYTtex)
   Deoxycytidine [extracellular space] ⇌ Deoxycytidine [periplasm]

391. deoxycytidine transport in via proton symport reversible, periplasmatic (DCYTt2rpp)
   Deoxycytidine [periplasm] + H+ [periplasm] ⇌ Deoxycytidine [cytosol] + H+ [cytosol]

392. Di-N-Desethylamiodarone Glucuronide Conjugate (DDEA_Glc)  diffusion extracellular to periplasm (DDEA_GLCtex)
   Di-N-Desethylamiodarone Glucuronide Conjugate (DDEA_Glc) [extracellular space] ⇌ Di-N-Desethylamiodarone Glucuronide Conjugate (DDEA_Glc) [periplasm]

393. Glucuronate transport in via proton symport Di-N-Desethylamiodarone Glucuronide Conjugate (DDEA_Glc), periplasmatic (DDEA_GLCt2pp)
   Di-N-Desethylamiodarone Glucuronide Conjugate (DDEA_Glc) [periplasm] + H+ [periplasm] → Di-N-Desethylamiodarone Glucuronide Conjugate (DDEA_Glc) [cytosol] + H+ [cytosol]

394. beta-glucuronidase reaction product export Di-N-Desethylamiodarone (DDEA), periplasmatic (DDEAtepp)
   Di-N-Desethylamiodarone (DDEA) [cytosol] → Di-N-Desethylamiodarone (DDEA) [periplasm]

395. Di-N-Desethylamiodarone (DDEA)  diffusion extracellular to periplasm (DDEAtex)
   Di-N-Desethylamiodarone (DDEA) [extracellular space] ⇌ Di-N-Desethylamiodarone (DDEA) [periplasm]

396. Desmethylastemozole Glucuronide diffusion extracellular to periplasm (DES_ASTZL_GLCtex)
   Desmethylastemozole Glucuronide [extracellular space] ⇌ Desmethylastemozole Glucuronide [periplasm]

397. Glucuronate transport in via proton symport Desmethylastemozole Glucuronide, periplasmatic (DES_ASTZL_GLCt2pp)
   Desmethylastemozole Glucuronide [periplasm] + H+ [periplasm] → Desmethylastemozole Glucuronide [cytosol] + H+ [cytosol]

398. beta-glucuronidase reaction product export Desmethylastemizole, periplasmatic (DES_ASTZLtepp)
   Desmethylastemizole [cytosol] → Desmethylastemizole [periplasm]

399. Desmethylastemizole diffusion extracellular to periplasm (DES_ASTZLtex)
   Desmethylastemizole [extracellular space] ⇌ Desmethylastemizole [periplasm]

400. Gemcitabine diffusion extracellular to periplasm (DFDCYTDtex)
   Gemcitabine [extracellular space] ⇌ Gemcitabine [periplasm]

401. Cytidine Deaminase (Gemcitabine), periplasmatic (DFDCYTDDepp)
   Gemcitabine + H2O + H+ → 2,2-Difluorodeoxyuridine + Ammonium  (periplasm)

402. 2,2-Difluorodeoxyuridine diffusion extracellular to periplasm (DFDURItex)
   2,2-Difluorodeoxyuridine [extracellular space] ⇌ 2,2-Difluorodeoxyuridine [periplasm]

403. glycochenodeoxycholate diffusion extracellular to periplasm (DGCHOLtex)
   glycochenodeoxycholate [extracellular space] ⇌ glycochenodeoxycholate [periplasm]

404. Deoxyguanosine diffusion extracellular to periplasm (DGSNtex)
   Deoxyguanosine [extracellular space] ⇌ Deoxyguanosine [periplasm]

405. deoxyguanosine transport in via proton symport, periplasmatic (DGSNt2pp)
   Deoxyguanosine [periplasm] + H+ [periplasm] → Deoxyguanosine [cytosol] + H+ [cytosol]

406. 5,6-Dihydro-5-fluorouracil diffusion extracellular to periplasm (DH5FURAtex)
   5,6-Dihydro-5-fluorouracil [extracellular space] ⇌ 5,6-Dihydro-5-fluorouracil [periplasm]

407. 5,6-Dihydro 5-Fluoro Uracil Transport via Faciliated Diffusion, periplasmatic (DH5FURAtpp)
   5,6-Dihydro-5-fluorouracil [periplasm] ⇌ 5,6-Dihydro-5-fluorouracil [cytosol]

408. Digoxin 16-Glucuronide diffusion extracellular to periplasm (DIGOXIN_GLCtex)
   Digoxin 16-Glucuronide [extracellular space] ⇌ Digoxin 16-Glucuronide [periplasm]

409. Glucuronate transport in via proton symport Digoxin 16-Glucuronide, periplasmatic (DIGOXIN_GLCt2pp)
   Digoxin 16-Glucuronide [periplasm] + H+ [periplasm] → Digoxin 16-Glucuronide [cytosol] + H+ [cytosol]

410. beta-glucuronidase reaction product export Digoxin, periplasmatic (DIGOXINtepp)
   Digoxin [cytosol] → Digoxin [periplasm]

411. Digoxin diffusion extracellular to periplasm (DIGOXINtex)
   Digoxin [extracellular space] ⇌ Digoxin [periplasm]

412. Deoxyinosine diffusion extracellular to periplasm (DINtex)
   Deoxyinosine [extracellular space] ⇌ Deoxyinosine [periplasm]

413. deoxyinosine transport in via proton symport, periplasmatic (DINSt2pp)
   Deoxyinosine [periplasm] + H+ [periplasm] → Deoxyinosine [cytosol] + H+ [cytosol]

414. Deleobuvir Glucuronide diffusion extracellular to periplasm (DLB_GLCtex)
   Deleobuvir Glucuronide [extracellular space] ⇌ Deleobuvir Glucuronide [periplasm]

415. Glucuronate transport in via proton symport Deleobuvir Glucuronide, periplasmatic (DLB_GLCt2pp)
   Deleobuvir Glucuronide [periplasm] + H+ [periplasm] → Deleobuvir Glucuronide [cytosol] + H+ [cytosol]

416. beta-glucuronidase reaction product export Deleobuvir, periplasmatic (DLBtepp)
   Deleobuvir [cytosol] → Deleobuvir [periplasm]

417. Deleobuvir diffusion extracellular to periplasm (DLBtex)
   Deleobuvir [extracellular space] ⇌ Deleobuvir [periplasm]

418. Dimethylamine diffusion extracellular to periplasm (DMAtex)
   Dimethylamine [extracellular space] ⇌ Dimethylamine [periplasm]

419. Dimethylamine transport via proton symport, reversible, periplasmatic (DMAt2rpp)
   Dimethylamine [periplasm] + H+ [periplasm] ⇌ Dimethylamine [cytosol] + H+ [cytosol]

420. Dimethyl sulfoxide diffusion extracellular to periplasm (DMSOtex)
   Dimethyl sulfoxide [extracellular space] ⇌ Dimethyl sulfoxide [periplasm]

421. Dimethyl sulfide diffusion extracellular to periplasm (DMStex)
   Dimethyl sulfide [extracellular space] ⇌ Dimethyl sulfide [periplasm]

422. beta-glucuronidase reaction product export 5-O-Desmethyl Donepezil, periplasmatic (DNPZ_5DEStepp)
   5-O-Desmethyl Donepezil [cytosol] → 5-O-Desmethyl Donepezil [periplasm]

423. 5-O-Desmethyl Donepezil diffusion extracellular to periplasm (DNPZ_5DEStex)
   5-O-Desmethyl Donepezil [extracellular space] ⇌ 5-O-Desmethyl Donepezil [periplasm]

424. beta-glucuronidase reaction product export 6-O-Desmethyldonepezil, periplasmatic (DNPZ_6DEStepp)
   6-O-Desmethyldonepezil [cytosol] → 6-O-Desmethyldonepezil [periplasm]

425. 6-O-Desmethyldonepezil diffusion extracellular to periplasm (DNPZ_6DEStex)
   6-O-Desmethyldonepezil [extracellular space] ⇌ 6-O-Desmethyldonepezil [periplasm]

426. Donepezil Metabolite M11 diffusion extracellular to periplasm (DNPZ_M11tex)
   Donepezil Metabolite M11 [extracellular space] ⇌ Donepezil Metabolite M11 [periplasm]

427. Glucuronate transport in via proton symport Donepezil Metabolite M11, periplasmatic (DNPZ_M11t2pp)
   Donepezil Metabolite M11 [periplasm] + H+ [periplasm] → Donepezil Metabolite M11 [cytosol] + H+ [cytosol]

428. Donepezil Metabolite M12 diffusion extracellular to periplasm (DNPZ_M12tex)
   Donepezil Metabolite M12 [extracellular space] ⇌ Donepezil Metabolite M12 [periplasm]

429. Glucuronate transport in via proton symport Donepezil Metabolite M12, periplasmatic (DNPZ_M12t2pp)
   Donepezil Metabolite M12 [periplasm] + H+ [periplasm] → Donepezil Metabolite M12 [cytosol] + H+ [cytosol]

430. Donepezil Metabolite M13 diffusion extracellular to periplasm (DNPZ_M13tex)
   Donepezil Metabolite M13 [extracellular space] ⇌ Donepezil Metabolite M13 [periplasm]

431. Glucuronate transport in via proton symport Donepezil Metabolite M13, periplasmatic (DNPZ_M13t2pp)
   Donepezil Metabolite M13 [periplasm] + H+ [periplasm] → Donepezil Metabolite M13 [cytosol] + H+ [cytosol]

432. Donepezil Metabolite M14 diffusion extracellular to periplasm (DNPZ_M14tex)
   Donepezil Metabolite M14 [extracellular space] ⇌ Donepezil Metabolite M14 [periplasm]

433. Glucuronate transport in via proton symport Donepezil Metabolite M14, periplasmatic (DNPZ_M14t2pp)
   Donepezil Metabolite M14 [periplasm] + H+ [periplasm] → Donepezil Metabolite M14 [cytosol] + H+ [cytosol]

434. beta-glucuronidase reaction product export Donepezil Metabolite M9, periplasmatic (DNPZ_M9tepp)
   Donepezil Metabolite M9 [cytosol] → Donepezil Metabolite M9 [periplasm]

435. Donepezil Metabolite M9 diffusion extracellular to periplasm (DNPZ_M9tex)
   Donepezil Metabolite M9 [extracellular space] ⇌ Donepezil Metabolite M9 [periplasm]

436. Etravarine Dihydroxylated Glucuronide diffusion extracellular to periplasm (DOH_ETR_GLCtex)
   Etravarine Dihydroxylated Glucuronide [extracellular space] ⇌ Etravarine Dihydroxylated Glucuronide [periplasm]

437. Glucuronate transport in via proton symport Etravarine Dihydroxylated Glucuronide, periplasmatic (DOH_ETR_GLCt2pp)
   Etravarine Dihydroxylated Glucuronide [periplasm] + H+ [periplasm] → Etravarine Dihydroxylated Glucuronide [cytosol] + H+ [cytosol]

438. beta-glucuronidase reaction product export Etravarine Dihydroxylated (M4  M5  M6), periplasmatic (DOH_ETRtepp)
   Etravarine Dihydroxylated (M4, M5, M6) [cytosol] → Etravarine Dihydroxylated (M4, M5, M6) [periplasm]

439. Etravarine Dihydroxylated (M4, M5, M6) diffusion extracellular to periplasm (DOH_ETRtex)
   Etravarine Dihydroxylated (M4, M5, M6) [extracellular space] ⇌ Etravarine Dihydroxylated (M4, M5, M6) [periplasm]

440. Dihydroxyvoriconazole Glucuronide diffusion extracellular to periplasm (DOH_VCZ_GLCtex)
   Dihydroxyvoriconazole Glucuronide [extracellular space] ⇌ Dihydroxyvoriconazole Glucuronide [periplasm]

441. Glucuronate transport in via proton symport Dihydroxyvoriconazole Glucuronide, periplasmatic (DOH_VCZ_GLCt2pp)
   Dihydroxyvoriconazole Glucuronide [periplasm] + H+ [periplasm] → Dihydroxyvoriconazole Glucuronide [cytosol] + H+ [cytosol]

442. beta-glucuronidase reaction product export Dihydroxyvoriconazole, periplasmatic (DOH_VCZtepp)
   Dihydroxyvoriconazole [cytosol] → Dihydroxyvoriconazole [periplasm]

443. Dihydroxyvoriconazole diffusion extracellular to periplasm (DOH_VCZtex)
   Dihydroxyvoriconazole [extracellular space] ⇌ Dihydroxyvoriconazole [periplasm]

444. 2-deoxy-D-ribose diffusion extracellular to periplasm (DRIBtex)
   2-deoxy-D-ribose [extracellular space] ⇌ 2-deoxy-D-ribose [periplasm]

445. Deoxyribose transport via ABC system, periplasmatic (DRIBabcpp)
   ATP [cytosol] + 2-deoxy-D-ribose [periplasm] + H2O [cytosol] → ADP [cytosol] + 2-deoxy-D-ribose [cytosol] + H+ [cytosol] + phosphate [cytosol]

446. Deoxyuridine diffusion extracellular to periplasm (DURItex)
   Deoxyuridine [extracellular space] ⇌ Deoxyuridine [periplasm]

447. deoxyuridine transport in via proton symport, periplasmatic (DURIt2pp)
   Deoxyuridine [periplasm] + H+ [periplasm] → Deoxyuridine [cytosol] + H+ [cytosol]

448. Dextrorphan O-Glucuronide diffusion extracellular to periplasm (DXO_GLCtex)
   Dextrorphan O-Glucuronide [extracellular space] ⇌ Dextrorphan O-Glucuronide [periplasm]

449. Glucuronate transport in via proton symport Dextrorphan O-Glucuronide, periplasmatic (DXO_GLCt2pp)
   Dextrorphan O-Glucuronide [periplasm] + H+ [periplasm] → Dextrorphan O-Glucuronide [cytosol] + H+ [cytosol]

450. beta-glucuronidase reaction product export Dextrorphan, periplasmatic (DXOtepp)
   Dextrorphan [cytosol] → Dextrorphan [periplasm]

451. Dextrorphan diffusion extracellular to periplasm (DXOtex)
   Dextrorphan [extracellular space] ⇌ Dextrorphan [periplasm]

452. Efavirenz Glucuronide diffusion extracellular to periplasm (EFV_GLCtex)
   Efavirenz Glucuronide [extracellular space] ⇌ Efavirenz Glucuronide [periplasm]

453. Glucuronate transport in via proton symport Efavirenz Glucuronide, periplasmatic (EFV_GLCt2pp)
   Efavirenz Glucuronide [periplasm] + H+ [periplasm] → Efavirenz Glucuronide [cytosol] + H+ [cytosol]

454. beta-glucuronidase reaction product export Efavirenz, periplasmatic (EFVtepp)
   Efavirenz [cytosol] → Efavirenz [periplasm]

455. Efavirenz diffusion extracellular to periplasm (EFVtex)
   Efavirenz [extracellular space] ⇌ Efavirenz [periplasm]

456. Eltrombopag Glucuronide (M2) diffusion extracellular to periplasm (ELTR_GLCtex)
   Eltrombopag Glucuronide (M2) [extracellular space] ⇌ Eltrombopag Glucuronide (M2) [periplasm]

457. Glucuronate transport in via proton symport Eltrombopag Glucuronide (M2), periplasmatic (ELTR_GLCt2pp)
   Eltrombopag Glucuronide (M2) [periplasm] + H+ [periplasm] → Eltrombopag Glucuronide (M2) [cytosol] + H+ [cytosol]

458. Eltrombopag M3 (Glucuronide Conjugate) diffusion extracellular to periplasm (ELTR_M3tex)
   Eltrombopag M3 (Glucuronide Conjugate) [extracellular space] ⇌ Eltrombopag M3 (Glucuronide Conjugate) [periplasm]

459. Glucuronate transport in via proton symport Eltrombopag M3 (Glucuronide Conjugate), periplasmatic (ELTR_M3t2pp)
   Eltrombopag M3 (Glucuronide Conjugate) [periplasm] + H+ [periplasm] → Eltrombopag M3 (Glucuronide Conjugate) [cytosol] + H+ [cytosol]

460. Eltrombopag M4 (Glucuronide Conjugate) diffusion extracellular to periplasm (ELTR_M4tex)
   Eltrombopag M4 (Glucuronide Conjugate) [extracellular space] ⇌ Eltrombopag M4 (Glucuronide Conjugate) [periplasm]

461. Glucuronate transport in via proton symport Eltrombopag M4 (Glucuronide Conjugate), periplasmatic (ELTR_M4t2pp)
   Eltrombopag M4 (Glucuronide Conjugate) [periplasm] + H+ [periplasm] → Eltrombopag M4 (Glucuronide Conjugate) [cytosol] + H+ [cytosol]

462. beta-glucuronidase reaction product export Eltrombopag, periplasmatic (ELTRtepp)
   Eltrombopag [cytosol] → Eltrombopag [periplasm]

463. Eltrombopag diffusion extracellular to periplasm (ELTRtex)
   Eltrombopag [extracellular space] ⇌ Eltrombopag [periplasm]

464. 17beta-estradiol 3-glucosiduronic acid diffusion extracellular to periplasm (ESTRADIOLGLCtex)
   17beta-estradiol 3-glucosiduronic acid [extracellular space] ⇌ 17beta-estradiol 3-glucosiduronic acid [periplasm]

465. Glucuronate transport in via proton symport estradiol-17-glucuronide, periplasmatic (ESTRADIOLGLCt2ipp)
   17beta-estradiol 3-glucosiduronic acid [periplasm] + H+ [periplasm] → 17beta-estradiol 3-glucosiduronic acid [cytosol] + H+ [cytosol]

466. beta-glucuronidase reaction product export estradiol, periplasmatic (ESTRADIOLtepp)
   Estradiol c [cytosol] → Estradiol c [periplasm]

467. estradiol diffusion extracellular to periplasm (ESTRADIOLtex)
   Estradiol c [extracellular space] ⇌ Estradiol c [periplasm]

468. 16-Glucuronide-estriol diffusion extracellular to periplasm (ESTRIOLGLCtex)
   16-Glucuronide-estriol [extracellular space] ⇌ 16-Glucuronide-estriol [periplasm]

469. Glucuronate transport in via proton symport estriol-16-glucuronide, periplasmatic (ESTRIOLGLCt2pp)
   16-Glucuronide-estriol [periplasm] + H+ [periplasm] → 16-Glucuronide-estriol [cytosol] + H+ [cytosol]

470. beta-glucuronidase reaction product export estriol, periplasmatic (ESTRIOLtepp)
   Estriol c [cytosol] → Estriol c [periplasm]

471. estriol diffusion extracellular to periplasm (ESTRIOLtex)
   Estriol c [extracellular space] ⇌ Estriol c [periplasm]

472. estrone 3-glucosiduronic acid diffusion extracellular to periplasm (ESTRONEGLCtex)
   estrone 3-glucosiduronic acid [extracellular space] ⇌ estrone 3-glucosiduronic acid [periplasm]

473. Glucuronate transport in via proton symport Estrone-3-glucuronide, periplasmatic (ESTRONEGLCt2pp)
   estrone 3-glucosiduronic acid [periplasm] + H+ [periplasm] → estrone 3-glucosiduronic acid [cytosol] + H+ [cytosol]

474. estrone diffusion extracellular to periplasm (ESTRONEtex)
   Estrone cytosol [extracellular space] ⇌ Estrone cytosol [periplasm]

475. beta-glucuronidase reaction product export estrone, periplasmatic (ESTRONEtpp)
   Estrone cytosol [cytosol] → Estrone cytosol [periplasm]

476. etha[c] diffusion extracellular to periplasm (ETHAtex)
   Ethanolamine [extracellular space] ⇌ Ethanolamine [periplasm]

477. Ethanolamine transport in via proton symport, periplasmatic (ETHAt2pp)
   Ethanolamine [periplasm] + H+ [periplasm] → Ethanolamine [cytosol] + H+ [cytosol]

478. ethanesulfonate diffusion extracellular to periplasm (ETHSO3tex)
   ethanesulfonate [extracellular space] ⇌ ethanesulfonate [periplasm]

479. ethanesulfonate transport via ABC system, periplasmatic (ETHSO3abcpp)
   ATP [cytosol] + ethanesulfonate [periplasm] + H2O [cytosol] → ADP [cytosol] + ethanesulfonate [cytosol] + H+ [cytosol] + phosphate [cytosol]

480. ethanol diffusion extracellular to periplasm (ETOHtex)
   Ethanol [extracellular space] ⇌ Ethanol [periplasm]

481. ethanol reversible transport via proton symport, periplasmatic (ETOHt2rpp)
   Ethanol [periplasm] + H+ [periplasm] ⇌ Ethanol [cytosol] + H+ [cytosol]

482. Ezetimibe Glucuronide diffusion extracellular to periplasm (EZTMB_GLCtex)
   Ezetimibe Glucuronide [extracellular space] ⇌ Ezetimibe Glucuronide [periplasm]

483. Glucuronate transport in via proton symport Ezetimibe Glucuronide, periplasmatic (EZTMB_GLCt2pp)
   Ezetimibe Glucuronide [periplasm] + H+ [periplasm] → Ezetimibe Glucuronide [cytosol] + H+ [cytosol]

484. beta-glucuronidase reaction product export Ezetimibe, periplasmatic (EZTMBtepp)
   Ezetimibe [cytosol] → Ezetimibe [periplasm]

485. Ezetimibe diffusion extracellular to periplasm (EZTMBtex)
   Ezetimibe [extracellular space] ⇌ Ezetimibe [periplasm]

486. formaldehyde diffusion extracellular to periplasm (FALDtex)
   formaldehyde [extracellular space] ⇌ formaldehyde [periplasm]

487. Free Diffusion, periplasmatic (r1421pp)
   formaldehyde [periplasm] ⇌ formaldehyde [cytosol]

488. 5-Fluorocytosine diffusion extracellular to periplasm (FCSNtex)
   5-Fluorocytosine [extracellular space] ⇌ 5-Fluorocytosine [periplasm]

489. 5-fluorocytosine transport via Faciliated Diffusion, periplasmatic (FCSNtpp)
   5-Fluorocytosine [periplasm] ⇌ 5-Fluorocytosine [cytosol]

490. Fe2+ diffusion extracellular to periplasm (FE2tex)
   Fe2+ [extracellular space] ⇌ Fe2+ [periplasm]

491. iron (II) transport via ABC system, periplasmatic (FE2abcpp)
   ATP [cytosol] + Fe2+ [periplasm] + H2O [cytosol] → ADP [cytosol] + Fe2+ [cytosol] + H+ [cytosol] + phosphate [cytosol]

492. Fe3+ diffusion extracellular to periplasm (FE3tex)
   Fe3+ [extracellular space] ⇌ Fe3+ [periplasm]

493. iron (III) transport via ABC system, periplasmatic (FE3abcpp), EC 3.6.3.30
   ATP [cytosol] + Fe3+ [periplasm] + H2O [cytosol] → ADP [cytosol] + Fe3+ [cytosol] + H+ [cytosol] + phosphate [cytosol]

494. iron III transport, periplasmatic (FE3t4pp)
   Fe3+ [periplasm] → Fe3+ [cytosol]

495. Ferrichrome diffusion extracellular to periplasm (FECRMtex)
   Ferrichrome [extracellular space] ⇌ Ferrichrome [periplasm]

496. Ferrichrome transport via ABC module, periplasmatic (FECRMabcpp), EC 3.6.3.34
   ATP [cytosol] + Ferrichrome [periplasm] + H2O [cytosol] → ADP [cytosol] + Ferrichrome [cytosol] + H+ [cytosol] + phosphate [cytosol]

497. Folate secretion, periplasmatic (FOLtepp)
   Folate [cytosol] → Folate [periplasm]

498. Folate diffusion extracellular to periplasm (FOLtex)
   Folate [extracellular space] ⇌ Folate [periplasm]

499. Formate diffusion extracellular to periplasm (FORtex)
   Formate [extracellular space] ⇌ Formate [periplasm]

500. formate transport in via proton symport, periplasmatic (FORt2rpp)
   Formate [periplasm] + H+ [periplasm] ⇌ Formate [cytosol] + H+ [cytosol]

501. D-Fructuronate diffusion extracellular to periplasm (FRUURtex)
   D-Fructuronate [extracellular space] ⇌ D-Fructuronate [periplasm]

502. D-fructuronate transport via proton symport, reversible, periplasmatic (FRUURt2rpp)
   D-Fructuronate [periplasm] + H+ [periplasm] ⇌ D-Fructuronate [cytosol] + H+ [cytosol]

503. D-Fructose diffusion extracellular to periplasm (FRUtex)
   D-Fructose [extracellular space] ⇌ D-Fructose [periplasm]

504. D-fructose transport via PEP:Pyr PTS, periplasmatic (FRUptspp)
   D-Fructose [periplasm] + Phosphoenolpyruvate [cytosol] → D-Fructose 1-phosphate [cytosol] + Pyruvate [cytosol]

505. L-Fucose 1-phosphate diffusion extracellular to periplasm (FUC1P_Ltex)
   L-Fucose 1-phosphate [extracellular space] ⇌ L-Fucose 1-phosphate [periplasm]

506. Fucose 1-phosphate transport via phosphate antiport, periplasmatic (F1PPtpp)
   L-Fucose 1-phosphate [periplasm] + 2 phosphate [cytosol] ⇌ L-Fucose 1-phosphate [cytosol] + 2 phosphate [periplasm]

507. Fumarate diffusion extracellular to periplasm (FUMtex)
   Fumarate [extracellular space] ⇌ Fumarate [periplasm]

508. Fumarate transport via proton symport (2 H), periplasmatic (FUMt2_2pp)
   Fumarate [periplasm] + 2 H+ [periplasm] → Fumarate [cytosol] + 2 H+ [cytosol]

509. Fumarate transport via diffusion, periplasmatic (FUMtpp)
   Fumarate [cytosol] ⇌ Fumarate [periplasm]

510. fumarate irreversible transport via symport, periplasmatic (FUMt2pp)
   Fumarate [periplasm] + H+ [periplasm] → Fumarate [cytosol] + H+ [cytosol]

511. fluvstatin-glucuronide diffusion extracellular to periplasm (FVSGLUCtex)
   fluvstatin-glucuronide [extracellular space] ⇌ fluvstatin-glucuronide [periplasm]

512. Glucuronate transport in via proton symport fluvstatin-glucuronide, periplasmatic (FVSGLUCt2pp)
   fluvstatin-glucuronide [periplasm] + H+ [periplasm] → fluvstatin-glucuronide [cytosol] + H+ [cytosol]

513. des-isopropyl-dihydro-fluvastatin-tetranor-glucuronide diffusion extracellular to periplasm (FVSTETGLUtex)
   des-isopropyl-dihydro-fluvastatin-tetranor-glucuronide [extracellular space] ⇌ des-isopropyl-dihydro-fluvastatin-tetranor-glucuronide [periplasm]

514. Glucuronate transport in via proton symport des-isopropyl-dihydro-fluvastatin-tetranor-glucuronide, periplasmatic (FVSTETGLUt2pp)
   des-isopropyl-dihydro-fluvastatin-tetranor-glucuronide [periplasm] + H+ [periplasm] → des-isopropyl-dihydro-fluvastatin-tetranor-glucuronide [cytosol] + H+ [cytosol]

515. beta-glucuronidase reaction product export des-isopropyl-dihydro-fluvastatin-tetranor, periplasmatic (FVSTETtepp)
   des-isopropyl-dihydro-fluvastatin-tetranor [cytosol] → des-isopropyl-dihydro-fluvastatin-tetranor [periplasm]

516. des-isopropyl-dihydro-fluvastatin-tetranor diffusion extracellular to periplasm (FVSTETtex)
   des-isopropyl-dihydro-fluvastatin-tetranor [extracellular space] ⇌ des-isopropyl-dihydro-fluvastatin-tetranor [periplasm]

517. beta-glucuronidase reaction product export fluvastatin, periplasmatic (FVStepp)
   fluvastatin [cytosol] → fluvastatin [periplasm]

518. fluvastatin diffusion extracellular to periplasm (FVStex)
   fluvastatin [extracellular space] ⇌ fluvastatin [periplasm]

519. D-Glucose 6-phosphate diffusion extracellular to periplasm (G6Ptex)
   D-Glucose 6-phosphate [extracellular space] ⇌ D-Glucose 6-phosphate [periplasm]

520. Glucose-6-phosphate transport via phosphate antiport, periplasmatic (G6Pt6_2pp)
   D-Glucose 6-phosphate [periplasm] + 2 phosphate [cytosol] → D-Glucose 6-phosphate [cytosol] + 2 phosphate [periplasm]

521. D-Galactonate diffusion extracellular to periplasm (GALCTN_Dtex)
   D-Galactonate [extracellular space] ⇌ D-Galactonate [periplasm]

522. D-galactonate transport via proton symport, reversible, periplasmatic (GALCTNt2rpp)
   D-Galactonate [periplasm] + H+ [periplasm] ⇌ D-Galactonate [cytosol] + H+ [cytosol]

523. D-Galactarate diffusion extracellular to periplasm (GALCT_Dtex)
   D-Galactarate [extracellular space] ⇌ D-Galactarate [periplasm]

524. galactarate transport in via proton symport, periplasmatic (GALACtpp)
   D-Galactarate [periplasm] + H+ [periplasm] ⇌ D-Galactarate [cytosol] + H+ [cytosol]

525. galactitol diffusion extracellular to periplasm (GALTtex)
   galactitol [extracellular space] ⇌ galactitol [periplasm]

526. Galactitol transport via PEP:Pyr PTS, periplasmatic (GALTptspp)
   galactitol [periplasm] + Phosphoenolpyruvate [cytosol] → Galactitol 1-phosphate [cytosol] + Pyruvate [cytosol]

527. galacturonate transport in via proton symport, periplasmatic (GALURt2rpp)
   D-Galacturonate [cytosol] + H+ [cytosol] ⇌ D-Galacturonate [periplasm] + H+ [periplasm]

528. D-Galacturonate diffusion extracellular to periplasm (GALURtex)
   D-Galacturonate [extracellular space] ⇌ D-Galacturonate [periplasm]

529. D-Galactose diffusion extracellular to periplasm (GALtex)
   D-Galactose [extracellular space] ⇌ D-Galactose [periplasm]

530. D-galactose transport via ABC system, periplasmatic (GALabcpp), EC 3.6.3.17
   ATP [cytosol] + D-Galactose [periplasm] + H2O [cytosol] → ADP [cytosol] + D-Galactose [cytosol] + H+ [cytosol] + phosphate [cytosol]

531. Galactose Transport (Uniport), periplasmatic (GALt1rpp)
   D-Galactose [periplasm] ⇌ D-Galactose [cytosol]

532. D-Galactose Transport via Proton Symport, periplasmatic (GALt2_2ipp)
   D-Galactose [periplasm] + 2 H+ [periplasm] → D-Galactose [cytosol] + 2 H+ [cytosol]

533. D-Glucosamine diffusion extracellular to periplasm (GAMtex)
   D-Glucosamine [extracellular space] ⇌ D-Glucosamine [periplasm]

534. D-glucosamine transport via PEP:Pyr PTS, periplasmatic (GAMptspp)
   D-Glucosamine [periplasm] + Phosphoenolpyruvate [cytosol] → D-Glucosamine 6-phosphate [cytosol] + Pyruvate [cytosol]

535. gamma-butyrobetaine transport, periplasmatic (GBBTNtpp)
   gamma-butyrobetaine [cytosol] → gamma-butyrobetaine [periplasm]

536. Glycocholate diffusion extracellular to periplasm (GCHOLAtex)
   glycocholate [extracellular space] ⇌ glycocholate [periplasm]

537. glucuronide-conjugate of 3-methoxy-acetaminophen diffusion extracellular to periplasm (GLC3MEACPtex)
   glucuronide-conjugate of 3-methoxy-acetaminophen [extracellular space] ⇌ glucuronide-conjugate of 3-methoxy-acetaminophen [periplasm]

538. Glucuronate transport in via proton symport glucuronide-conjugate of 3-methoxy-acetaminophen, periplasmatic (GLC3MEACPt2pp)
   glucuronide-conjugate of 3-methoxy-acetaminophen [periplasm] + H+ [periplasm] → glucuronide-conjugate of 3-methoxy-acetaminophen [cytosol] + H+ [cytosol]

539. D-gluconate diffusion extracellular to periplasm (GLCNtex)
   D-gluconate [extracellular space] ⇌ D-gluconate [periplasm]

540. D-gluconate transport via proton symport, reversible, periplasmatic (GLCNt2rpp)
   D-gluconate [periplasm] + H+ [periplasm] ⇌ D-gluconate [cytosol] + H+ [cytosol]

541. D-glucarate(2-) diffusion extracellular to periplasm (GLCRtex)
   D-glucarate(2-) [extracellular space] ⇌ D-glucarate(2-) [periplasm]

542. glucarate transport in via proton symport, periplasmatic (GLCRt2pp)
   D-glucarate(2-) [periplasm] + H+ [periplasm] ⇌ D-glucarate(2-) [cytosol] + H+ [cytosol]

543. D-glucuronate diffusion extracellular to periplasm (GLCURtex)
   D-glucuronate [extracellular space] ⇌ D-glucuronate [periplasm]

544. glucuronate transport in via proton symport, periplasmatic (GLCURt2rpp)
   D-glucuronate [periplasm] + H+ [periplasm] ⇌ D-glucuronate [cytosol] + H+ [cytosol]

545. D-glucose diffusion extracellular to periplasm (GLC_Dtex)
   D-glucose [extracellular space] ⇌ D-glucose [periplasm]

546. D-glucose transport via ABC system, periplasmatic (GLCabcpp), EC 3.6.3.17
   ATP [cytosol] + D-glucose [periplasm] + H2O [cytosol] → ADP [cytosol] + D-glucose [cytosol] + H+ [cytosol] + phosphate [cytosol]

547. D-glucose transport via PEP:Pyr PTS, periplasmatic (GLCptspp)
   D-glucose [periplasm] + Phosphoenolpyruvate [cytosol] → D-Glucose 6-phosphate [cytosol] + Pyruvate [cytosol]

548. L-glutamine diffusion extracellular to periplasm (GLN_Ltex)
   L-glutamine [extracellular space] ⇌ L-glutamine [periplasm]

549. L-glutamine transport via ABC system, periplasmatic (GLNabcpp), EC 3.6.3.21
   ATP [cytosol] + L-glutamine [periplasm] + H2O [cytosol] → ADP [cytosol] + L-glutamine [cytosol] + H+ [cytosol] + phosphate [cytosol]

550. L-glutamine reversible transport via proton symport, periplasmatic (GLNt2rpp)
   L-glutamine [periplasm] + H+ [periplasm] ⇌ L-glutamine [cytosol] + H+ [cytosol]

551. Galantamine Glucuronide diffusion extracellular to periplasm (GLTMN_GLCtex)
   Galantamine Glucuronide [extracellular space] ⇌ Galantamine Glucuronide [periplasm]

552. Glucuronate transport in via proton symport Galantamine Glucuronide, periplasmatic (GLTMN_GLCt2pp)
   Galantamine Glucuronide [periplasm] + H+ [periplasm] → Galantamine Glucuronide [cytosol] + H+ [cytosol]

553. beta-glucuronidase reaction product export Galantamine, periplasmatic (GLTMNtepp)
   Galantamine [cytosol] → Galantamine [periplasm]

554. Galantamine diffusion extracellular to periplasm (GLTMNtex)
   Galantamine [extracellular space] ⇌ Galantamine [periplasm]

555. L-glutamate diffusion extracellular to periplasm (GLU_Ltex)
   L-glutamate [extracellular space] ⇌ L-glutamate [periplasm]

556. L-glutamate transport via ABC system, periplasmatic (GLUabcpp), EC 3.6.3.21
   ATP [cytosol] + L-glutamate [periplasm] + H2O [cytosol] → ADP [cytosol] + L-glutamate [cytosol] + H+ [cytosol] + phosphate [cytosol]

557. L-glutamate transport in via proton symport, periplasmatic (GLUt2pp)
   L-glutamate [periplasm] + H+ [periplasm] → L-glutamate [cytosol] + H+ [cytosol]

558. Major Facilitator (Mfs) Tcdb:2.A.18.6.3, periplasmatic (r1144pp)
   L-glutamate [periplasm] + Sodium [periplasm] → L-glutamate [cytosol] + Sodium [cytosol]

559. Glycyl-L-asparagine diffusion extracellular to periplasm (GLYASNtex)
   Glycyl-L-asparagine [extracellular space] ⇌ Glycyl-L-asparagine [periplasm]

560. Glycyl-L-asparagine transport via ABC system, periplasmatic (GLYASNabcpp)
   ATP [cytosol] + Glycyl-L-asparagine [periplasm] + H2O [cytosol] → ADP [cytosol] + Glycyl-L-asparagine [cytosol] + H+ [cytosol] + phosphate [cytosol]

561. Glycyl-L-aspartate diffusion extracellular to periplasm (GLYASPtex)
   Glycyl-L-aspartate [extracellular space] ⇌ Glycyl-L-aspartate [periplasm]

562. Glycyl-L-aspartate transport via ABC system, periplasmatic (GLYASPabcpp)
   ATP [cytosol] + Glycyl-L-aspartate [periplasm] + H2O [cytosol] → ADP [cytosol] + Glycyl-L-aspartate [cytosol] + H+ [cytosol] + phosphate [cytosol]

563. glycine betaine diffusion extracellular to periplasm (GLYBtex)
   glycine betaine [extracellular space] ⇌ glycine betaine [periplasm]

564. Glycine betaine transport via ABC system, periplasmatic (GLYBabcpp)
   ATP [cytosol] + glycine betaine [periplasm] + H2O [cytosol] → ADP [cytosol] + glycine betaine [cytosol] + H+ [cytosol] + phosphate [cytosol]

565. Glycine betaine transport via proton symport, reversible, periplasmatic (GLYBt2rpp)
   glycine betaine [periplasm] + H+ [periplasm] ⇌ glycine betaine [cytosol] + H+ [cytosol]